AGORA 1.03 Pseudomonas aeruginosa NCGM2.S1: Cell wall biosynthesis
Organism: Pseudomonas aeruginosa NCGM2.S1
25 reactions and 21 genes.

1. Ethanolamine ammonia-lyase, EC 4.3.1.7
   Ethanolamine → acetaldehyde + Ammonium  (cytosol)
   Genes: 1089456.5.peg.5209 or 1089456.5.peg.5208

2. glucosamine-1-phosphate N-acetyltransferase, EC 2.3.1.157, 2.3.1.4
   Acetyl-CoA + D-Glucosamine 1-phosphate → N-Acetyl-D-glucosamine 1-phosphate + CoA + H+  (cytosol)
   Genes: 1089456.5.peg.6317

3. glutamine synthetase (uaaAgld), EC 6.3.1.2
   ATP + Ammonium + Undecaprenyl-diphospho-N-acetylmuramoyl-(N-acetylglucosamine)-L-alanyl-D-glutamyl-L-lysyl-D-alanyl-D-alanine → ADP + H+ + phosphate + Undecaprenyl-diphospho-N-acetylmuramoyl-(N-acetylglucosamine)-L-alanyl-D-glutaminyl-L-lysyl-D-alanyl-D-alanine  (cytosol)
   Genes: 1089456.5.peg.394

4. Hexadecanoyl(palmitoyl)-glycerol-3-phosphate O-acyltransferase
   Glycerol 3-phosphate + fa6coa,Iso-C16:0 CoA Isohexadecanoyl-CoA ⇌ 1-hexadecanoyl-sn-glycerol 3-phosphate + CoA  (cytosol)
   Genes: (1089456.5.peg.5583 and 1089456.5.peg.4073) or 1089456.5.peg.4785

5. phosphoglucosamine mutase, EC 5.4.2.10
   D-Glucosamine 1-phosphate ⇌ D-Glucosamine 6-phosphate  (cytosol)
   Genes: 1089456.5.peg.787

6. Stearoyl-glycerol-3-phosphate O-acyltransferase
   Glycerol 3-phosphate + Stearoyl-CoA (n-C18:0CoA) → 1-octadecanoyl-sn-glycerol 3-phosphate + CoA  (cytosol)
   Genes: (1089456.5.peg.5583 and 1089456.5.peg.4073) or 1089456.5.peg.4785

7. Tetradecanoyl-CoA(myristoyl)-glycerol-3-phosphate O-acyltransferase
   Glycerol 3-phosphate + Tetradecanoyl-CoA (n-C14:0CoA) ⇌ 1-tetradecanoyl-sn-glycerol 3-phosphate + CoA  (cytosol)
   Genes: (1089456.5.peg.5583 and 1089456.5.peg.4073) or 1089456.5.peg.4785

8. DTDP-4-Dehydrorhamnose 3, 5-Epimerase, EC 5.1.3.13
   dTDP-4-dehydro-6-deoxy-alpha-D-glucose(2-) → dTDP-4-dehydro-6-deoxy-L-mannose(2-)  (cytosol)
   Genes: 1089456.5.peg.5902

9. Teichoic acid D-alanine substituted export
   Peptidoglycan polymer (n-1 subunits) + Prenol-45n teichoic acid-alanine substituted ⇌ glycerol teichoic acid (n=45), linked, D-ala substituted + Undecaprenyl phosphate  (cytosol)
   Genes: 1089456.5.peg.6205

10. phospho-N-acetylmuramoyl-pentapeptide-transferase (gamma-glutamate), EC 2.7.8.13
   UDP-N-acetylmuramoyl-L-alanyl-gamma-D-glutamyl-L-lysyl-D-alanyl-D-alanine + Undecaprenyl phosphate → Undecaprenyl-diphospho-N-acetylmuramoyl-L-alanyl-gamma-D-glutamyl-L-lysyl-D-alanyl-D-alanine + UMP  (cytosol)
   Genes: 1089456.5.peg.1180

11. UDP-N-acetylglucosamine-N-acetylmuramyl-(pentapeptide)pyrophosphoryl-undecaprenol N-acetylglucosamine transferase, EC 2.4.1.227
   Undecaprenyl-diphospho-N-acetylmuramoyl-L-alanyl-gamma-D-glutamyl-L-lysyl-D-alanyl-D-alanine + UDP-N-acetyl-alpha-D-glucosamine(2-) → H+ + Undecaprenyl-diphospho-N-acetylmuramoyl-(N-acetylglucosamine)-L-alanyl-gamma-D-glutamyl-L-lysyl-D-alanyl-D-alanine + UDP  (cytosol)
   Genes: 1089456.5.peg.1183

12. glutamine synthetase (uaaGgla), EC 6.3.1.2, 6.3.5.-
   ATP + Ammonium + Undecaprenyl-diphospho-N-acetylmuramoyl-(N-acetylglucosamine)-L-alanyl-gamma-D-glutamyl-L-lysyl-D-alanyl-D-alanine → ADP + H+ + phosphate + Undecaprenyl-diphospho-N-acetylmuramoyl-(N-acetylglucosamine)-L-alanyl-D-isoglutaminyl-L-lysyl-D-alanyl-D-alanine  (cytosol)
   Genes: 1089456.5.peg.394

13. phospho-N-acetylmuramoyl-pentapeptide-transferase (meso-2,6-diaminopimelate), EC 2.7.8.13
   Undecaprenyl phosphate + UDP-N-acetylmuramoyl-L-alanyl-D-glutamyl-meso-2,6-diaminopimeloyl-D-alanyl-D-alanine → Undecaprenyl-diphospho-N-acetylmuramoyl-L-alanyl-D-glutamyl-meso-2,6-diaminopimeloyl-D-alanyl-D-alanine + UMP  (cytosol)
   Genes: 1089456.5.peg.1180

14. UDP-N-acetylglucosamine-N-acetylmuramyl-(pentapeptide)pyrophosphoryl-undecaprenol N-acetylglucosamine transferase, EC 2.4.1.227
   UDP-N-acetyl-alpha-D-glucosamine(2-) + Undecaprenyl-diphospho-N-acetylmuramoyl-L-alanyl-D-glutamyl-meso-2,6-diaminopimeloyl-D-alanyl-D-alanine → H+ + Undecaprenyl-diphospho-N-acetylmuramoyl-(N-acetylglucosamine)-L-ala-D-glu-meso-2,6-diaminopimeloyl-D-ala-D-ala + UDP  (cytosol)
   Genes: 1089456.5.peg.1183

15. glutamine synthetase (uaagmda), EC 6.3.1.2
   ATP + Ammonium + Undecaprenyl-diphospho-N-acetylmuramoyl-(N-acetylglucosamine)-L-ala-D-glu-meso-2,6-diaminopimeloyl-D-ala-D-ala → ADP + H+ + phosphate + Undecaprenyl-diphospho-N-acetylmuramoyl-(N-acetylglucosamine)-L-alanyl-D-glutaminyl-meso-2,6-diaminopimeloyl-D-alanyl-D-alanine  (cytosol)
   Genes: 1089456.5.peg.394

16. Peptidoglycan subunit synthesis
   Peptidoglycan polymer (n-1 subunits) + H+ + Undecaprenyl-diphospho-N-acetylmuramoyl-(N-acetylglucosamine)-L-ala-D-glu-meso-2,6-diaminopimeloyl-D-ala-D-ala → Peptidoglycan polymer (n subunits) + CO2 + Undecaprenyl diphosphate  (cytosol)
   Genes: 1089456.5.peg.471 or 1089456.5.peg.881

17. undecaprenyl-diphosphatase
   H2O + Undecaprenyl diphosphate → H+ + phosphate + Undecaprenyl phosphate  (cytosol)
   Genes: 1089456.5.peg.2858

18. Teichoic acid glucose substituted export
   Peptidoglycan polymer (n-1 subunits) + Prenol-45n teichoic acid-glucose substituted ⇌ glycerol teichoic acid (n=45), linked, glucose substituted + Undecaprenyl phosphate  (cytosol)
   Genes: 1089456.5.peg.6205

19. Teichoic acid unsubstituted export
   Peptidoglycan polymer (n-1 subunits) + Prenol-45n teichoic acid ⇌ glycerol teichoic acid (n=45), linked, unsubstituted + Undecaprenyl phosphate  (cytosol)
   Genes: 1089456.5.peg.6205

20. UDP-N-acetylenolpyruvoylglucosamine reductase, EC 1.3.1.98
   H+ + NADPH + UDP-N-acetyl-3-O-(1-carboxyvinyl)-D-glucosamine → NADP+ + UDP-N-acetylmuramate  (cytosol)
   Genes: 1089456.5.peg.4082

21. UDP-N-acetylmuramoyl-L-alanine synthetase, EC 6.3.2.8
   L-alanine + ATP + UDP-N-acetylmuramate → ADP + H+ + phosphate + UDP-N-acetylmuramoyl-L-alanine  (cytosol)
   Genes: 1089456.5.peg.1184

22. UDP-N-acetylmuramoyl-L-alanyl-D-glutamate synthetase, EC 6.3.2.9
   ATP + D-Glutamate + UDP-N-acetylmuramoyl-L-alanine → ADP + H+ + phosphate + UDP-N-acetylmuramoyl-L-alanyl-D-glutamate  (cytosol)
   Genes: 1089456.5.peg.1181

23. UDP-N-acetylmuramoyl-L-alanyl-D-glutamyl-meso-2,6-diaminopimelate synthetase, EC 6.3.2.13
   meso-2,6-Diaminoheptanedioate + ATP + UDP-N-acetylmuramoyl-L-alanyl-D-glutamate → ADP + H+ + phosphate + UDP-N-acetylmuramoyl-L-alanyl-D-gamma-glutamyl-meso-2,6-diaminopimelate  (cytosol)
   Genes: 1089456.5.peg.1178

24. UDP-N-acetylmuramoyl-L-alanyl-D-glutamyl-meso-2,6-diaminopimeloyl-D-alanyl-D-alanine synthetase, EC 6.3.2.10
   D-Alanyl-D-alanine + ATP + UDP-N-acetylmuramoyl-L-alanyl-D-gamma-glutamyl-meso-2,6-diaminopimelate → ADP + H+ + phosphate + UDP-N-acetylmuramoyl-L-alanyl-D-glutamyl-meso-2,6-diaminopimeloyl-D-alanyl-D-alanine  (cytosol)
   Genes: 1089456.5.peg.1179

25. URFGTT, EC 2.1.1.163, 2.1.1.201
   2-Octaprenyl-6-methoxy-1,4-benzoquinone + S-Adenosyl-L-methionine → 2-Octaprenyl-3-methyl-6-methoxy-1,4-benzoquinone + S-Adenosyl-L-homocysteine + H+  (cytosol)
   Genes: 1089456.5.peg.452

Genes: 1089456.5.peg.5209, 1089456.5.peg.5208, 1089456.5.peg.6317, 1089456.5.peg.394, 1089456.5.peg.5583, 1089456.5.peg.4073, 1089456.5.peg.4785, 1089456.5.peg.1180, 1089456.5.peg.471, 1089456.5.peg.881, 1089456.5.peg.787, 1089456.5.peg.5902, 1089456.5.peg.6205, 1089456.5.peg.1178, 1089456.5.peg.1183, 1089456.5.peg.1181, 1089456.5.peg.1184, 1089456.5.peg.4082, 1089456.5.peg.2858, 1089456.5.peg.1179, 1089456.5.peg.452